Inositol phosphate metabolism - Buchnera aphidicola APS (Acyrthosiphon pisum)
KEGG pathway buc00562
Organism: Buchnera aphidicola APS (Acyrthosiphon pisum) (Prokaryotes > Bacteria > Enterobacteria > Buchnera)
Genes are placed on KEGG's reference pathway by orthology. The organism may not use every step.
Class: Metabolism > Carbohydrate metabolism

[Reactions]
  1D-myo-Inositol 3-phosphate => myo-Inositol. 1D-myo-Inositol 3-phosphate + H2O <=> myo-Inositol + Orthophosphate (R01187, EC 3.1.3.25). Catalysed by myo-inositol-1(or 4)-monophosphatase: suhB (BU285).
  Inositol 1-phosphate => myo-Inositol. Inositol 1-phosphate + H2O <=> myo-Inositol + Orthophosphate (R01185, EC 3.1.3.25). Catalysed by myo-inositol-1(or 4)-monophosphatase: suhB.
  Glycerone phosphate => D-Glyceraldehyde 3-phosphate. D-Glyceraldehyde 3-phosphate <=> Glycerone phosphate (R01015, EC 5.3.1.1). Catalysed by triosephosphate isomerase (TIM): tpiA (BU307).
  myo-Inositol 4-phosphate => myo-Inositol. myo-Inositol 4-phosphate + H2O <=> myo-Inositol + Orthophosphate (R01186, EC 3.1.3.25). Catalysed by myo-inositol-1(or 4)-monophosphatase: suhB.
